AGORA2 Collinsella sp MS5: Phenylalanine metabolism
Organism: Collinsella sp MS5
10 reactions and 10 genes.

1. 3-deoxy-D-arabino-heptulosonate 7-phosphate synthetase (DDPA), EC 4.1.2.15
   D-Erythrose 4-phosphate + H2O + Phosphoenolpyruvate => 2-Dehydro-3-deoxy-D-arabino-heptonate 7-phosphate + phosphate  (cytosol)
   Genes: unknown gene and BN1071_RS08010 and BN1071_RS05070

2. 3-dehydroquinate synthase (DHQS), EC 4.2.3.4
   2-Dehydro-3-deoxy-D-arabino-heptonate 7-phosphate => 3-Dehydroquinate + phosphate  (cytosol)
   Genes: BN1071_RS05080

3. 3-dehydroquinate dehydratase, irreversible (DHQTi), EC 4.2.1.10
   3-Dehydroquinate => 3-Dehydroshikimate + H2O  (cytosol)
   Genes: BN1071_RS05105

4. shikimate dehydrogenase (SHK3Dr), EC 1.1.1.25
   3-Dehydroshikimate + H+ + NADPH <=> NADP+ + Shikimate  (cytosol)
   Genes: BN1071_RS05100

5. shikimate kinase (SHKK), EC 2.7.1.71
   ATP + Shikimate => ADP + H+ + Shikimate 5-phosphate  (cytosol)
   Genes: BN1071_RS05165

6. 3-phosphoshikimate 1-carboxyvinyltransferase (PSCVT), EC 2.5.1.19
   Phosphoenolpyruvate + Shikimate 5-phosphate <=> 5-O-(1-Carboxyvinyl)-3-phosphoshikimate + phosphate  (cytosol)
   Genes: BN1071_RS05085

7. chorismate synthase (CHORS), EC 4.2.3.5
   5-O-(1-Carboxyvinyl)-3-phosphoshikimate => chorismate + phosphate  (cytosol)
   Genes: BN1071_RS05090

8. L-arogenate:2-oxoglutarate aminotransferase (LARGNAT), EC 2.6.1.57
   L-Arogenate + Oxaloacetate <=> L-aspartate + Prephenate  (cytosol)
   Genes: BN1071_RS01185

9. prephenate dehydratase (PPNDH), EC 4.2.1.51
   H+ + Prephenate => CO2 + H2O + keto-phenylpyruvate  (cytosol)
   Genes: BN1071_RS05095

10. Phenylalanine Transaminase (PHETA1), EC 2.6.1.1, 2.6.1.42, 2.6.1.5, 2.6.1.57, 2.6.1.58, 2.6.1.9
   2-Oxoglutarate + L-phenylalanine <=> L-glutamate + keto-phenylpyruvate  (cytosol)
   Genes: BN1071_RS01185